Vitamin B12 metabolism in Streptococcus agalactiae MRI Z1 217
Subsystem of AGORA2 Streptococcus agalactiae MRI Z1 217, a genome-scale metabolic model of Streptococcus agalactiae MRI Z1 217, version 2.01. It holds 10 reactions.

- ATP + Cobinamide + H+ <=> Adenosyl cobinamide + triphosphate(5-) in the cytosol. Cobinamide adenyltransferase (EC 2.5.1.17), no gene assigned. MetaNetX MNXR81868.
- Adenosyl cobinamide + ATP => Adenosyl cobinamide phosphate + ADP + H+ in the cytosol. Adenosyl cobinamide kinase (EC 2.7.1.156), no gene assigned. MetaNetX MNXR81559.
- Adenosyl cobinamide phosphate + GTP + H+ => Adenosine-GDP-cobinamide + Diphosphate in the cytosol. Adenosyl cobinamide phosphate guanyltransferase (EC 2.7.1.156), no gene assigned. MetaNetX MNXR356.
- Adenosine-GDP-cobinamide + N1-(alpha-D-ribosyl)-5,6-dimethylbenzimidazole => Adenosylcobalamin + GMP + H+ in the cytosol. Adenosylcobalamin 5-phosphate synthase (EC 3.1.3.73), no gene assigned. MetaNetX MNXR81563.
- 2 S-Adenosyl-L-methionine + Coproporphyrinogen III => 2 CO2 + 2 5-Deoxyadenosine + 2 L-methionine + Protoporphyrinogen IX in the cytosol. Oxygen Independent coproporphyrinogen-III oxidase (EC 1.3.99.22), no gene assigned. MetaNetX MNXR1273.
- 3 Fumarate + Protoporphyrinogen IX => Protoporphyrin + 3 Succinate in the cytosol. protoporphyrinogen oxidase (anaerobic) (EC 1.3.3.4), no gene assigned. MetaNetX MNXR69778.
- N1-(5-Phospho-alpha-D-ribosyl)-5,6-dimethylbenzimidazole + H2O => phosphate + N1-(alpha-D-ribosyl)-5,6-dimethylbenzimidazole in the cytosol. alpha-ribazole 5-phosphate phosphatase (EC 3.1.3.-), no gene assigned. MetaNetX MNXR4671.
- 2 S-Adenosyl-L-methionine + Uroporphyrinogen III => 2 S-Adenosyl-L-homocysteine + dihydrosirohydrochlorin + H+ in the cytosol. uroporphyrinogen methyltransferase (EC 2.1.1.107), no gene assigned. MetaNetX MNXR5286.
- dihydrosirohydrochlorin + NAD+ => H+ + NADH + sirohydrochlorin in the cytosol. sirohydrochlorin dehydrogenase (NAD) (EC 1.3.1.76, 2.1.1.107), no gene assigned. MetaNetX MNXR69898.
- Fe2+ + sirohydrochlorin => 3 H+ + Siroheme in the cytosol. sirohydrochlorin ferrochelatase (EC 2.1.1.107, 1.3.1.76, 4.99.1.4), no gene assigned. MetaNetX MNXR69900.